One subsystem of Lactobacillus casei ATCC 334 (Tjmoutinho/Lactobacillus), a genome-scale metabolic model of Lacticaseibacillus paracasei ATCC 334: 3 reactions and 5 genes.
The model file names no subsystems; reactions are grouped by the subsystem or pathway that their identifiers have in BiGG, VMH, KEGG or MetaCyc, so a group may be only a fragment of its pathway.

- ATP + Acetate <-> ADP + Acetylphosphate in the cytosol. ATP:acetate phosphotransferase (EC 2.7.2.1, 2.7.2.15), encoded by 321967_._11_._peg_._191 or 321967_._11_._peg_._2134.
- Phosphate + Acetyl-CoA <-> CoA + Acetylphosphate in the cytosol. acetyl-CoA:phosphate acetyltransferase (EC 2.3.1.8), encoded by 321967_._11_._peg_._969.
- L-Arginine + Taurine <-> Ornithine + Taurocyamine in the cytosol. L-arginine:taurine amidinotransferase (EC 2.1.4.1), encoded by 321967_._11_._peg_._2666 or 321967_._11_._peg_._388.

Genes: 321967_._11_._peg_._191, 321967_._11_._peg_._2134, 321967_._11_._peg_._2666, 321967_._11_._peg_._388, 321967_._11_._peg_._969

Subsystem: Taurine and hypotaurine metabolism